One subsystem of 525245.3 (emmamglass/ProbioticsAndWomensHealth), a genome-scale metabolic model of Gleimia coleocanis DSM 15436: 4 reactions and 2 genes.
The model file names no subsystems; reactions are grouped by the subsystem or pathway that their identifiers have in BiGG, VMH, KEGG or MetaCyc, so a group may be only a fragment of its pathway.
Identifiers like ctc:CTC_01387 are KEGG genes, often of other species, which seem to stand in for this genome's matching genes.

reaction | equation | compartment | EC | gene rule | PMID
Butanoyl-CoA:oxygen 2-oxidoreductase | FAD + Butyryl-CoA <-> Crotonyl-CoA + FADH2 | cytosol | 1.3.3.6, 1.3.8.1, 1.3.99.- | ctc:CTC_01387 | -
Probable Enoyl-Coa Hydratase/Isomerase | H2O + Crotonyl-CoA <-> (S)-3-Hydroxybutyryl-CoA | cytosol | 4.2.1.-, 4.2.1.17, 4.2.1.55 | dex:HWD60_13890 | -
Glutaryl-CoA:(acceptor) 2,3-oxidoreductase (decarboxylating) | FAD + H+ + Glutaryl-CoA <-> CO2 + Crotonyl-CoA + FADH2 | cytosol | 1.3.99.7 | - | -
Acetyl-CoA:acetyl-CoA C-acetyltransferase | 2 Acetyl-CoA <-> Acetoacetyl-CoA + CoA | cytosol | 2.3.1.9 | - | -

Subsystem: Fatty Acid Degradation